A KEGG organism pathway
Organism: Mycolicibacterium smegmatis MC2 155 (Prokaryotes > Bacteria > Actinomycetota > Mycolicibacterium) (part 5 of 10)
Genes are placed on KEGG's reference pathway by orthology. The organism may not use every step.

Reaction sequence 66
2. Precorrin 2 <=> Precorrin 3A. S-Adenosyl-L-methionine + Precorrin 2 <=> S-Adenosyl-L-homocysteine + Precorrin 3A + H+ (R03948, EC 2.1.1.130). Catalysed by precorrin-2 C20-methyltransferase / precorrin-3B C17-methyltransferase: cobIJ (MSMEI_3783).
3. Precorrin 3A <=> Precorrin 3B. Precorrin 3A + Oxygen + NADH + H+ <=> Precorrin 3B + NAD+ + H2O (R05217, EC 1.14.13.83). Catalysed by precorrin-3B synthase: cobG (MSMEI_3781).
4. Precorrin 3B <=> Precorrin 4. S-Adenosyl-L-methionine + Precorrin 3B <=> S-Adenosyl-L-homocysteine + Precorrin 4 (R05180, EC 2.1.1.131). Catalysed by precorrin-2 C20-methyltransferase / precorrin-3B C17-methyltransferase: cobIJ.
5. Precorrin 4 <=> Precorrin 5. S-Adenosyl-L-methionine + Precorrin 4 <=> S-Adenosyl-L-homocysteine + Precorrin 5 (R05181, EC 2.1.1.133). Catalysed by precorrin-4/cobalt-precorrin-4 C11-methyltransferase: cobM (MSMEI_3787).
6. Precorrin 5 <=> Precorrin 6X. Precorrin 6X + Acetate + S-Adenosyl-L-homocysteine <=> Precorrin 5 + S-Adenosyl-L-methionine + H2O (R05219, EC 2.1.1.152). Catalysed by precorrin-6A synthase: MSMEI_5395.
7. Precorrin 6X <=> Precorrin 6Y. Precorrin 6Y + NADP+ <=> Precorrin 6X + NADPH + H+ (R05150, EC 1.3.1.54). Catalysed by precorrin-6A/cobalt-precorrin-6A reductase: cobK (MSMEI_3786).
8. Precorrin 6Y <=> Precorrin 8X. 2 S-Adenosyl-L-methionine + Precorrin 6Y <=> 2 S-Adenosyl-L-homocysteine + Precorrin 8X + CO2 (R05149, EC 2.1.1.132). Catalysed by precorrin-6B C5,15-methyltransferase / cobalt-precorrin-6B C5,C15-methyltransferase: cobL (MSMEI_3788).
9. Precorrin 8X <=> Hydrogenobyrinate (R05177, EC 5.4.99.61). Catalysed by precorrin-8X/cobalt-precorrin-8 methylmutase: cobH (MSMEI_3782).
10. Hydrogenobyrinate <=> Hydrogenobyrinate a,c diamide. Hydrogenobyrinate + 2 L-Glutamine + 2 ATP + 2 H2O <=> Hydrogenobyrinate a,c diamide + 2 Orthophosphate + 2 L-Glutamate + 2 ADP (R05224, EC 6.3.5.9). Catalysed by cobyrinic acid a,c-diamide synthase: cobB (MSMEI_2555).
11. Hydrogenobyrinate a,c diamide <=> Cob(II)yrinate a,c diamide. Hydrogenobyrinate a,c diamide + Cobalt ion + ATP + H2O <=> Cob(II)yrinate a,c diamide + Orthophosphate + ADP + H+ (R05227, EC 6.6.1.2). Catalysed by cobaltochelatase CobN: cobN (MSMEI_3774).

Reaction sequence 67 (genes listed for only part of it)
1. L-Aspartate <=> 4-Phospho-L-aspartate. Reaction R00480 (ask), as in step 1 of reaction sequence 10.
2. 4-Phospho-L-aspartate <=> L-Aspartate 4-semialdehyde. Reaction R02291 (MSMEI_6094), as in step 2 of reaction sequence 10.
3. L-Aspartate 4-semialdehyde <=> L-Homoserine. Reaction R01773 (MSMEI_4830), as in step 3 of reaction sequence 24. Alternatively: Reaction R01775 (MSMEI_4830), as in step 3 of reaction sequence 24.
4. L-Homoserine <=> O-Succinyl-L-homoserine. Succinyl-CoA + L-Homoserine <=> CoA + O-Succinyl-L-homoserine (R01777, EC 2.3.1.46). Catalysed by homoserine O-acetyltransferase/O-succinyltransferase: metX (MSMEI_1613), MSMEI_6590.
5. O-Succinyl-L-homoserine <=> L-Cystathionine. O-Succinyl-L-homoserine + L-Cysteine <=> L-Cystathionine + Succinate (R03260, EC 2.5.1.48). Catalysed by cystathionine gamma-synthase: metB (MSMEI_5127).
6. From the product of step 3: L-Homoserine <=> O-Phospho-L-homoserine. Reaction R01771 (MSMEI_4828), as in step 4 of reaction sequence 24.
7. O-Phospho-L-homoserine <=> L-Cystathionine. Reaction R13363. No gene is listed for this step.
8. L-Cystathionine <=> L-Homocysteine. Reaction R01286. No gene is listed for this step.
9. L-Homocysteine <=> L-Methionine. 5-Methyltetrahydrofolate + L-Homocysteine <=> Tetrahydrofolate + L-Methionine (R00946, EC 2.1.1.13). Catalysed by 5-methyltetrahydrofolate--homocysteine methyltransferase: MSMEI_4087. Alternatively: 5-Methyltetrahydropteroyltri-L-glutamate + L-Homocysteine <=> Tetrahydropteroyltri-L-glutamate + L-Methionine (R04405, EC 2.1.1.14). Catalysed by 5-methyltetrahydropteroyltriglutamate--homocysteine methyltransferase: metE (MSMEI_6460).

Reaction sequence 68 (genes listed for only part of it)
1. L-Glutamate <=> L-Glutamyl-tRNA(Glu). tRNA(Glu) + L-Glutamate + ATP <=> L-Glutamyl-tRNA(Glu) + Diphosphate + AMP (R05578, EC 6.1.1.17). Catalysed by glutamyl-tRNA synthetase: MSMEI_2323, MSMEI_6141.
2. L-Glutamyl-tRNA(Glu) <=> (S)-4-Amino-5-oxopentanoate. Reaction R04109 (hemA), as in step 1 of reaction sequence 15.
3. (S)-4-Amino-5-oxopentanoate <=> 5-Aminolevulinate. Reaction R02272 (MSMEI_0644, hemL, MSMEI_5811), as in step 2 of reaction sequence 15.
4. 5-Aminolevulinate <=> Porphobilinogen. Reaction R00036 (hemB), as in step 3 of reaction sequence 15.
5. Porphobilinogen <=> Hydroxymethylbilane. Reaction R00084 (hemC), as in step 4 of reaction sequence 15.
6. Hydroxymethylbilane <=> Uroporphyrinogen III. Reaction R03165 (MSMEI_0421, MSMEI_0929), as in step 5 of reaction sequence 15.
7. Uroporphyrinogen III <=> Coproporphyrinogen III. Reaction R03197 (hemE), as in step 6 of reaction sequence 15.
8. Coproporphyrinogen III <=> Protoporphyrinogen IX. Reaction R03220 or R06895. No gene is listed for this step.
9. Protoporphyrinogen IX <=> Protoporphyrin. Protoporphyrinogen IX + 3 Oxygen <=> Protoporphyrin + 3 Hydrogen peroxide (R03222, EC 1.3.3.4). Catalysed by protoporphyrinogen/coproporphyrinogen III oxidase: hemY.
10. Protoporphyrin <=> Heme. Protoporphyrin + Fe2+ <=> Heme + 2 H+ (R00310, EC 4.98.1.1). Catalysed by protoporphyrin/coproporphyrin ferrochelatase: hemH.

Reaction sequence 69 (genes listed for only part of it)
1. GTP <=> 2,5-Diamino-6-(5-phospho-D-ribosylamino)pyrimidin-4(3H)-one. GTP + 4 H2O <=> Formate + 2,5-Diamino-6-(5-phospho-D-ribosylamino)pyrimidin-4(3H)-one + 2 Orthophosphate (R00425, EC 3.5.4.25). Catalysed by 3,4-dihydroxy 2-butanone 4-phosphate synthase / GTP cyclohydrolase II: ribAB (MSMEI_2995).
2. 2,5-Diamino-6-(5-phospho-D-ribosylamino)pyrimidin-4(3H)-one <=> 5-Amino-6-(5'-phosphoribosylamino)uracil. 2,5-Diamino-6-(5-phospho-D-ribosylamino)pyrimidin-4(3H)-one + H2O <=> 5-Amino-6-(5'-phosphoribosylamino)uracil + Ammonia (R03459, EC 3.5.4.26). Catalysed by diaminohydroxyphosphoribosylaminopyrimidine deaminase / 5-amino-6-(5-phosphoribosylamino)uracil reductase: ribD (MSMEI_2991).
3. 5-Amino-6-(5'-phosphoribosylamino)uracil <=> 5-Amino-6-(5'-phospho-D-ribitylamino)uracil. 5-Amino-6-(5'-phospho-D-ribitylamino)uracil + NADP+ <=> 5-Amino-6-(5'-phosphoribosylamino)uracil + NADPH + H+ (R03458, EC 1.1.1.193). Catalysed by diaminohydroxyphosphoribosylaminopyrimidine deaminase / 5-amino-6-(5-phosphoribosylamino)uracil reductase: ribD.
4. 5-Amino-6-(5'-phospho-D-ribitylamino)uracil <=> 5-Amino-6-(1-D-ribitylamino)uracil. Reaction R07280. No gene is listed for this step.
5. New starting compound: D-Ribulose 5-phosphate <=> L-3,4-Dihydroxybutan-2-one 4-phosphate. D-Ribulose 5-phosphate <=> L-3,4-Dihydroxybutan-2-one 4-phosphate + Formate (R07281, EC 4.1.99.12). Catalysed by 3,4-dihydroxy 2-butanone 4-phosphate synthase / GTP cyclohydrolase II: ribAB.
6. 5-Amino-6-(1-D-ribitylamino)uracil + L-3,4-Dihydroxybutan-2-one 4-phosphate <=> 6,7-Dimethyl-8-(D-ribityl)lumazine. 5-Amino-6-(1-D-ribitylamino)uracil + L-3,4-Dihydroxybutan-2-one 4-phosphate <=> 6,7-Dimethyl-8-(D-ribityl)lumazine + 2 H2O + Orthophosphate (R04457, EC 2.5.1.78). Catalysed by 6,7-dimethyl-8-ribityllumazine synthase: ribH (MSMEI_2996), MSMEI_6420.
7. 6,7-Dimethyl-8-(D-ribityl)lumazine <=> Riboflavin. 2 6,7-Dimethyl-8-(D-ribityl)lumazine <=> Riboflavin + 5-Amino-6-(1-D-ribitylamino)uracil (R00066, EC 2.5.1.9). Catalysed by riboflavin synthase: ribE (MSMEI_2994).
8. Riboflavin <=> FMN. ATP + Riboflavin <=> ADP + FMN (R00549, EC 2.7.1.26). Catalysed by riboflavin kinase / FMN adenylyltransferase: ribF (MSMEI_2590).
9. FMN <=> FAD. ATP + FMN <=> Diphosphate + FAD (R00161, EC 2.7.7.2). Catalysed by riboflavin kinase / FMN adenylyltransferase: ribF.

Reaction sequence 70 (genes listed for only part of it)
1. Chorismate <=> Isochorismate (R01717, EC 5.4.4.2). Catalysed by isochorismate synthase: entC (MSMEI_1884).
2. Isochorismate <=> 2-Succinyl-5-enolpyruvyl-6-hydroxy-3-cyclohexene-1-carboxylate. Isochorismate + 2-Oxoglutarate <=> 2-Succinyl-5-enolpyruvyl-6-hydroxy-3-cyclohexene-1-carboxylate + CO2 (R08165, EC 2.2.1.9). Catalysed by 2-succinyl-5-enolpyruvyl-6-hydroxy-3-cyclohexene-1-carboxylate synthase: menD (MSMEI_1077).
3. 2-Succinyl-5-enolpyruvyl-6-hydroxy-3-cyclohexene-1-carboxylate <=> (1R,6R)-6-Hydroxy-2-succinylcyclohexa-2,4-diene-1-carboxylate. Reaction R08166. No gene is listed for this step.
4. (1R,6R)-6-Hydroxy-2-succinylcyclohexa-2,4-diene-1-carboxylate <=> 2-Succinylbenzoate. 2-Succinylbenzoate + H2O <=> (1R,6R)-6-Hydroxy-2-succinylcyclohexa-2,4-diene-1-carboxylate (R04031, EC 4.2.1.113). Catalysed by o-succinylbenzoate synthase: menC (MSMEI_1070), menC (MSMEI_3400).
5. 2-Succinylbenzoate <=> 2-Succinylbenzoyl-CoA. ATP + 2-Succinylbenzoate + CoA <=> AMP + Diphosphate + 2-Succinylbenzoyl-CoA (R04030, EC 6.2.1.26). Catalysed by o-succinylbenzoate---CoA ligase: menE (MSMEI_1029).
6. 2-Succinylbenzoyl-CoA <=> 1,4-Dihydroxy-2-naphthoyl-CoA. 2-Succinylbenzoyl-CoA <=> 1,4-Dihydroxy-2-naphthoyl-CoA + H2O (R07263, EC 4.1.3.36). Catalysed by naphthoate synthase: menB (MSMEI_1042), MSMEI_4015.
7. 1,4-Dihydroxy-2-naphthoyl-CoA <=> 1,4-Dihydroxy-2-naphthoate. 1,4-Dihydroxy-2-naphthoyl-CoA + H2O <=> 1,4-Dihydroxy-2-naphthoate + CoA (R07262, EC 3.1.2.28). Catalysed by 1,4-dihydroxy-2-naphthoyl-CoA hydrolase: MSMEI_3543.
8. 1,4-Dihydroxy-2-naphthoate + all-trans-Polyprenyl diphosphate <=> Demethylmenaquinol. all-trans-Polyprenyl diphosphate + 1,4-Dihydroxy-2-naphthoate <=> Demethylmenaquinol + Diphosphate + CO2 (R10757, EC 2.5.1.74). Catalysed by 1,4-dihydroxy-2-naphthoate polyprenyltransferase: menA (MSMEI_0961).
9. Demethylmenaquinol <=> Menaquinol. Demethylmenaquinol + S-Adenosyl-L-methionine <=> Menaquinol + S-Adenosyl-L-homocysteine (R09736, EC 2.1.1.163). Catalysed by demethylmenaquinone methyltransferase / 2-methoxy-6-polyprenyl-1,4-benzoquinol methylase: ubiE (MSMEI_1083).

Reaction sequence 71
1. Chorismate <=> Anthranilate. Chorismate + Ammonia <=> Anthranilate + Pyruvate + H2O (R00985, EC 4.1.3.27). Catalysed by anthranilate synthase component I: MSMEI_3135. Alternatively: Chorismate + L-Glutamine <=> Anthranilate + Pyruvate + L-Glutamate (R00986, EC 4.1.3.27). Catalysed by anthranilate synthase component I: MSMEI_3135.
2. Anthranilate <=> N-(5-Phospho-D-ribosyl)anthranilate. N-(5-Phospho-D-ribosyl)anthranilate + Diphosphate <=> Anthranilate + 5-Phospho-alpha-D-ribose 1-diphosphate (R01073, EC 2.4.2.18). Catalysed by anthranilate phosphoribosyltransferase: trpD (MSMEI_4159).
3. N-(5-Phospho-D-ribosyl)anthranilate <=> 1-(2-Carboxyphenylamino)-1-deoxy-D-ribulose 5-phosphate (R03509, EC 5.3.1.24). Catalysed by phosphoribosyl isomerase A: MSMEI_3127.
4. 1-(2-Carboxyphenylamino)-1-deoxy-D-ribulose 5-phosphate <=> Indoleglycerol phosphate. 1-(2-Carboxyphenylamino)-1-deoxy-D-ribulose 5-phosphate <=> Indoleglycerol phosphate + CO2 + H2O (R03508, EC 4.1.1.48). Catalysed by indole-3-glycerol phosphate synthase: trpC (MSMEI_3137).
5. Indoleglycerol phosphate <=> L-Tryptophan. L-Serine + Indoleglycerol phosphate <=> L-Tryptophan + D-Glyceraldehyde 3-phosphate + H2O (R02722, EC 4.2.1.20). Catalysed by tryptophan synthase alpha chain: trpA (MSMEI_3139); tryptophan synthase beta chain: trpB (MSMEI_3138); tryptophan synthase beta chain: MSMEI_3224.

Reaction sequence 72
1. L-Glutamine <=> Carbamoyl phosphate. Reaction R00575 (carB, carA), as in step 2 of reaction sequence 28.
2. Carbamoyl phosphate <=> N-Carbamoyl-L-aspartate. Carbamoyl phosphate + L-Aspartate <=> Orthophosphate + N-Carbamoyl-L-aspartate (R01397, EC 2.1.3.2). Catalysed by aspartate carbamoyltransferase catalytic subunit: pyrB (MSMEI_2969).
3. N-Carbamoyl-L-aspartate <=> (S)-Dihydroorotate. (S)-Dihydroorotate + H2O <=> N-Carbamoyl-L-aspartate (R01993, EC 3.5.2.3). Catalysed by dihydroorotase: pyrC (MSMEI_2970).
4. (S)-Dihydroorotate <=> Orotate. (S)-Dihydroorotate + Quinone <=> Orotate + Hydroquinone (R01868, EC 1.3.5.2). Catalysed by dihydroorotate dehydrogenase: pyrD (MSMEI_4100).
5. Orotate + 5-Phospho-alpha-D-ribose 1-diphosphate <=> Orotidine 5'-phosphate. Orotidine 5'-phosphate + Diphosphate <=> Orotate + 5-Phospho-alpha-D-ribose 1-diphosphate (R01870, EC 2.4.2.10). Catalysed by orotate phosphoribosyltransferase: MSMEI_6346.
6. Orotidine 5'-phosphate <=> UMP. Orotidine 5'-phosphate <=> UMP + CO2 (R00965, EC 4.1.1.23). Catalysed by orotidine-5'-phosphate decarboxylase: pyrF (MSMEI_2974).

Reaction sequence 73
1. 5-Amino-6-(1-D-ribitylamino)uracil <=> 5-Amino-5-(4-hydroxybenzyl)-6-(D-ribitylimino)-5,6-dihydrouracil. 5-Amino-6-(1-D-ribitylamino)uracil + L-Tyrosine + S-Adenosyl-L-methionine <=> 5-Amino-5-(4-hydroxybenzyl)-6-(D-ribitylimino)-5,6-dihydrouracil + Iminoglycine + L-Methionine + 5'-Deoxyadenosine (R12161, EC 2.5.1.147). Catalysed by FO synthase: fbiC (MSMEI_4998).
2. 5-Amino-5-(4-hydroxybenzyl)-6-(D-ribitylimino)-5,6-dihydrouracil <=> 7,8-Didemethyl-8-hydroxy-5-deazariboflavin. 5-Amino-5-(4-hydroxybenzyl)-6-(D-ribitylimino)-5,6-dihydrouracil + S-Adenosyl-L-methionine <=> 7,8-Didemethyl-8-hydroxy-5-deazariboflavin + Ammonia + L-Methionine + 5'-Deoxyadenosine (R12162, EC 4.3.1.32). Catalysed by FO synthase: fbiC.
3. New starting compound: (2S)-2-Phospholactate <=> (2S)-Lactyl-2-diphospho-5'-guanosine. (2S)-2-Phospholactate + GTP <=> (2S)-Lactyl-2-diphospho-5'-guanosine + Diphosphate (R09397, EC 2.7.7.68). Catalysed by 2-phospho-L-lactate/phosphoenolpyruvate guanylyltransferase: MSMEI_2332.
4. (2S)-Lactyl-2-diphospho-5'-guanosine + 7,8-Didemethyl-8-hydroxy-5-deazariboflavin <=> Coenzyme F420-0. 7,8-Didemethyl-8-hydroxy-5-deazariboflavin + (2S)-Lactyl-2-diphospho-5'-guanosine <=> Coenzyme F420-0 + GMP (R09398, EC 2.7.8.28). Catalysed by LPPG:FO 2-phospho-L-lactate transferase: cofD (MSMEI_1787).
5. Coenzyme F420-0 <=> Coenzyme F420-1. Coenzyme F420-0 + GTP + L-Glutamate <=> Coenzyme F420-1 + GDP + Orthophosphate (R09399, EC 6.3.2.31). Catalysed by dehydro coenzyme F420 reductase / coenzyme F420-0:L-glutamate ligase / coenzyme F420-1:gamma-L-glutamate ligase: cofE (MSMEI_1786).
6. Coenzyme F420-1 <=> Coenzyme F420. Coenzyme F420-1 + GTP + L-Glutamate <=> Coenzyme F420 + GDP + Orthophosphate (R09400, EC 6.3.2.34). Catalysed by dehydro coenzyme F420 reductase / coenzyme F420-0:L-glutamate ligase / coenzyme F420-1:gamma-L-glutamate ligase: cofE.

Reaction sequence 74 (genes listed for only part of it)
1. p-Xylene <=> 4-Methylbenzyl alcohol. Reaction R05288. No gene is listed for this step.
2. 4-Methylbenzyl alcohol <=> p-Tolualdehyde. 4-Methylbenzyl alcohol + NAD+ <=> p-Tolualdehyde + NADH + H+ (R05282, EC 1.1.1.90). Catalysed by aryl-alcohol dehydrogenase: MSMEI_1988, MSMEI_3944.
3. p-Tolualdehyde <=> Toluate. p-Tolualdehyde + NADP+ + H2O <=> Toluate + NADPH + H+ (R05289, EC 1.2.1.28). Catalysed by benzaldehyde dehydrogenase (NAD): MSMEI_4067.
4. New starting compound: o-Xylene <=> 2-Methylbenzyl alcohol. Reaction R05442. No gene is listed for this step.
5. 2-Methylbenzyl alcohol <=> 2-Methylbenzaldehyde. 2-Methylbenzyl alcohol + NAD+ <=> 2-Methylbenzaldehyde + NADH + H+ (R05348, EC 1.1.1.90). Catalysed by aryl-alcohol dehydrogenase: MSMEI_1988, MSMEI_3944.
6. 2-Methylbenzaldehyde <=> o-Toluate. 2-Methylbenzaldehyde + NADP+ + H2O <=> o-Toluate + NADPH + H+ (R05663, EC 1.2.1.28). Catalysed by benzaldehyde dehydrogenase (NAD): MSMEI_4067.
7. New starting compound: m-Xylene <=> 3-Methylbenzyl alcohol. Reaction R05443. No gene is listed for this step.
8. 3-Methylbenzyl alcohol <=> 3-Methylbenzaldehyde. 3-Methylbenzyl alcohol + NAD+ <=> 3-Methylbenzaldehyde + NADH + H+ (R05347, EC 1.1.1.90). Catalysed by aryl-alcohol dehydrogenase: MSMEI_1988, MSMEI_3944.
9. 3-Methylbenzaldehyde <=> m-Methylbenzoate. 3-Methylbenzaldehyde + NADP+ + H2O <=> m-Methylbenzoate + NADPH + H+ (R05664, EC 1.2.1.28). Catalysed by benzaldehyde dehydrogenase (NAD): MSMEI_4067.

Reaction sequence 75 (genes listed for only part of it)
1. Sulfur-carrier protein <=> Adenylyl-[sulfur-carrier protein]. Reaction R07459. No gene is listed for this step.
2. Adenylyl-[sulfur-carrier protein] <=> Thiocarboxy-[sulfur-carrier protein]. Reaction R07461. No gene is listed for this step.
3. New starting compound: Glycine <=> Iminoglycine. Glycine + Oxygen <=> Iminoglycine + Hydrogen peroxide (R07463, EC 1.4.3.19). Catalysed by glycine oxidase: thiO (MSMEI_0775).
4. 1-Deoxy-D-xylulose 5-phosphate + Iminoglycine + Thiocarboxy-[sulfur-carrier protein] <=> 2-[(2R,5Z)-2-Carboxy-4-methylthiazol-5(2H)-ylidene]ethyl phosphate. 1-Deoxy-D-xylulose 5-phosphate + Iminoglycine + Thiocarboxy-[sulfur-carrier protein] <=> 2-[(2R,5Z)-2-Carboxy-4-methylthiazol-5(2H)-ylidene]ethyl phosphate + Sulfur-carrier protein + 2 H2O (R10247, EC 2.8.1.10). Catalysed by thiazole synthase: thiG (MSMEI_0777).
5. 2-[(2R,5Z)-2-Carboxy-4-methylthiazol-5(2H)-ylidene]ethyl phosphate <=> 2-(2-Carboxy-4-methylthiazol-5-yl)ethyl phosphate. Reaction R09977. No gene is listed for this step.
6. New starting compound: Aminoimidazole ribotide <=> 4-Amino-2-methyl-5-(phosphooxymethyl)pyrimidine. Aminoimidazole ribotide + S-Adenosyl-L-methionine <=> 4-Amino-2-methyl-5-(phosphooxymethyl)pyrimidine + 5'-Deoxyadenosine + L-Methionine + Formate + CO (R03472, EC 4.1.99.17). Catalysed by phosphomethylpyrimidine synthase: thiC (MSMEI_0146), thiC (MSMEI_0807).
7. 4-Amino-2-methyl-5-(phosphooxymethyl)pyrimidine <=> 4-Amino-5-hydroxymethyl-2-methylpyrimidine diphosphate. ATP + 4-Amino-2-methyl-5-(phosphooxymethyl)pyrimidine <=> ADP + 4-Amino-5-hydroxymethyl-2-methylpyrimidine diphosphate (R04509, EC 2.7.4.7). Catalysed by hydroxymethylpyrimidine/phosphomethylpyrimidine kinase: thiD (MSMEI_0806).
8. 4-Amino-5-hydroxymethyl-2-methylpyrimidine diphosphate + 2-(2-Carboxy-4-methylthiazol-5-yl)ethyl phosphate <=> Thiamin monophosphate. 4-Amino-5-hydroxymethyl-2-methylpyrimidine diphosphate + 2-(2-Carboxy-4-methylthiazol-5-yl)ethyl phosphate <=> Thiamin monophosphate + Diphosphate + CO2 (R10712, EC 2.5.1.3). Catalysed by thiamine-phosphate pyrophosphorylase: thiE (MSMEI_0774).
9. Thiamin monophosphate <=> Thiamin diphosphate. ATP + Thiamin monophosphate <=> ADP + Thiamin diphosphate (R00617, EC 2.7.4.16). Catalysed by thiamine-monophosphate kinase: thiL (MSMEI_2338).

Reaction sequence 76 (genes listed for only part of it)
1. Acetyl-CoA + Oxaloacetate <=> Citrate. Reaction R00351 (MSMEI_3940, gltA2, citA, gltA1), as in step 1 of reaction sequence 3.
2. Citrate <=> cis-Aconitate. Reaction R01325 (MSMEI_1081, acn), as in step 2 of reaction sequence 3.
3. cis-Aconitate <=> Isocitrate. Reaction R01900 (MSMEI_1081, acn), as in step 2 of reaction sequence 3.
4. Isocitrate <=> Glyoxylate. Isocitrate <=> Succinate + Glyoxylate (R00479, EC 4.1.3.1). Catalysed by isocitrate/methylisocitrate lyase: icl, aceAb.
5. Acetyl-CoA + Glyoxylate <=> (S)-Malate. (S)-Malate + CoA <=> Acetyl-CoA + H2O + Glyoxylate (R00472, EC 2.3.3.9). Catalysed by malate synthase: glcB (MSMEI_3555).
6. (S)-Malate <=> Oxaloacetate. Reaction R00342. No gene is listed for this step.

Reaction sequence 77 (genes listed for only part of it)
1. D-Glucose 1-phosphate <=> ADP-glucose. Reaction R00948 (glgC), as in step 3 of reaction sequence 50.
2. ADP-glucose <=> Amylose. Reaction R02421. No gene is listed for this step.
3. Amylose <=> Starch. Reaction R02110 (MSMEI_4790, MSMEI_2289), as in step 5 of reaction sequence 50.
4. Starch <=> Maltodextrin. Starch + n H2O <=> (n+1) Maltodextrin (R11261, EC 3.2.1.68). Catalysed by isoamylase: glgX (MSMEI_3104), glgX (MSMEI_6335).
5. Maltodextrin <=> 1-alpha-D-[(1->4)-alpha-D-Glucosyl](n-1)-alpha-D-glucopyranoside (R01824, EC 5.4.99.15). Catalysed by (1->4)-alpha-D-glucan 1-alpha-D-glucosylmutase: treY (MSMEI_3103).
6. 1-alpha-D-[(1->4)-alpha-D-Glucosyl](n-1)-alpha-D-glucopyranoside <=> alpha,alpha-Trehalose. 1-alpha-D-[(1->4)-alpha-D-Glucosyl](n-1)-alpha-D-glucopyranoside + H2O <=> alpha,alpha-Trehalose + Maltodextrin (R11256, EC 3.2.1.141). Catalysed by maltooligosyltrehalose trehalohydrolase: treZ (MSMEI_3102).

Reaction sequence 78 (genes listed for only part of it)
1. Uracil <=> 5,6-Dihydrouracil. Reaction R00978 or R00977. No gene is listed for this step.
2. 5,6-Dihydrouracil <=> 3-Ureidopropionate. 5,6-Dihydrouracil + H2O <=> 3-Ureidopropionate (R02269, EC 3.5.2.2). Catalysed by dihydropyrimidinase: MSMEI_3472, MSMEI_3904, MSMEI_3919.
3. 3-Ureidopropionate <=> beta-Alanine. 3-Ureidopropionate + H2O <=> beta-Alanine + CO2 + Ammonia (R00905, EC 3.5.1.6). Catalysed by beta-ureidopropionase: MSMEI_3474; beta-ureidopropionase / N-carbamoyl-L-amino-acid hydrolase: MSMEI_0800, MSMEI_1149, MSMEI_3903, MSMEI_3921.
4. New starting compound: Thymine <=> (R)-5,6-Dihydrothymine. Reaction R01415 or R11026. No gene is listed for this step.
5. (R)-5,6-Dihydrothymine <=> (R)-3-Ureidoisobutyrate. (R)-5,6-Dihydrothymine + H2O <=> (R)-3-Ureidoisobutyrate (R03055, EC 3.5.2.2). Catalysed by dihydropyrimidinase: MSMEI_3472, MSMEI_3904, MSMEI_3919.
6. (R)-3-Ureidoisobutyrate <=> (R)-3-Amino-2-methylpropanoate. (R)-3-Ureidoisobutyrate + H2O <=> (R)-3-Amino-2-methylpropanoate + CO2 + Ammonia (R04666, EC 3.5.1.6). Catalysed by beta-ureidopropionase: MSMEI_3474; beta-ureidopropionase / N-carbamoyl-L-amino-acid hydrolase: MSMEI_0800, MSMEI_1149, MSMEI_3903, MSMEI_3921.

Reaction sequence 79 (genes listed for only part of it)
1. D-Glucuronate <=> D-Fructuronate. Reaction R01482. No gene is listed for this step.
2. D-Fructuronate <=> D-Mannonate. D-Mannonate + NAD+ <=> D-Fructuronate + NADH + H+ (R02454, EC 1.1.1.57). Catalysed by fructuronate reductase: MSMEI_2834.
3. D-Mannonate <=> 2-Dehydro-3-deoxy-D-gluconate. D-Mannonate <=> 2-Dehydro-3-deoxy-D-gluconate + H2O (R05606, EC 4.2.1.8). Catalysed by mannonate dehydratase: MSMEI_2836.
4. 2-Dehydro-3-deoxy-D-gluconate <=> 2-Dehydro-3-deoxy-6-phospho-D-gluconate. ATP + 2-Dehydro-3-deoxy-D-gluconate <=> ADP + 2-Dehydro-3-deoxy-6-phospho-D-gluconate (R01541, EC 2.7.1.45). Catalysed by 2-dehydro-3-deoxygluconokinase: MSMEI_2835, MSMEI_3697.
5. 2-Dehydro-3-deoxy-6-phospho-D-gluconate <=> Pyruvate + D-Glyceraldehyde 3-phosphate. Reaction R05605 (MSMEI_0305, MSMEI_3700), as in step 4 of reaction sequence 44.

Reaction sequence 80 (genes listed for only part of it)
1. Benzoate <=> (1R,6S)-1,6-Dihydroxycyclohexa-2,4-diene-1-carboxylate. Benzoate + NADH + H+ + Oxygen <=> (1R,6S)-1,6-Dihydroxycyclohexa-2,4-diene-1-carboxylate + NAD+ (R05621, EC 1.14.12.10). Catalysed by benzoate/toluate 1,2-dioxygenase subunit alpha: MSMEI_1868; benzoate/toluate 1,2-dioxygenase subunit beta: MSMEI_1867; benzoate/toluate 1,2-dioxygenase reductase component: MSMEI_1866.
2. (1R,6S)-1,6-Dihydroxycyclohexa-2,4-diene-1-carboxylate <=> Catechol. Reaction R00813. No gene is listed for this step.
3. New starting compound: Toluate <=> cis-1,2-Dihydroxy-4-methylcyclohexa-3,5-diene-1-carboxylate. Toluate + Oxygen + NADH + H+ <=> cis-1,2-Dihydroxy-4-methylcyclohexa-3,5-diene-1-carboxylate + NAD+ (R05290, EC 1.14.12.-). Catalysed by benzoate/toluate 1,2-dioxygenase subunit alpha: MSMEI_1868; benzoate/toluate 1,2-dioxygenase subunit beta: MSMEI_1867; benzoate/toluate 1,2-dioxygenase reductase component: MSMEI_1866.
4. cis-1,2-Dihydroxy-4-methylcyclohexa-3,5-diene-1-carboxylate <=> 4-Methylcatechol. Reaction R05292. No gene is listed for this step.
5. New starting compound: o-Toluate <=> 1,2-Dihydroxy-6-methylcyclohexa-3,5-dienecarboxylate. o-Toluate + Oxygen + NADH + H+ <=> 1,2-Dihydroxy-6-methylcyclohexa-3,5-dienecarboxylate + NAD+ (R05428, EC 1.14.12.-). Catalysed by benzoate/toluate 1,2-dioxygenase subunit alpha: MSMEI_1868; benzoate/toluate 1,2-dioxygenase subunit beta: MSMEI_1867; benzoate/toluate 1,2-dioxygenase reductase component: MSMEI_1866.
6. 1,2-Dihydroxy-6-methylcyclohexa-3,5-dienecarboxylate <=> 2,3-Dihydroxytoluene. Reaction R05314. No gene is listed for this step.
7. New starting compound: m-Methylbenzoate <=> 1,6-Dihydroxy-5-methylcyclohexa-2,4-dienecarboxylate. m-Methylbenzoate + NADH + Oxygen + H+ <=> 1,6-Dihydroxy-5-methylcyclohexa-2,4-dienecarboxylate + NAD+ (R05665, EC 1.14.12.-). Catalysed by benzoate/toluate 1,2-dioxygenase subunit alpha: MSMEI_1868; benzoate/toluate 1,2-dioxygenase subunit beta: MSMEI_1867; benzoate/toluate 1,2-dioxygenase reductase component: MSMEI_1866.
8. 1,6-Dihydroxy-5-methylcyclohexa-2,4-dienecarboxylate <=> 2,3-Dihydroxytoluene. Reaction R05309. No gene is listed for this step.

Reaction sequence 81 (genes listed for only part of it)
1. GTP <=> (8S)-3',8-Cyclo-7,8-dihydroguanosine 5'-triphosphate. GTP + S-Adenosyl-L-methionine + Reduced acceptor <=> (8S)-3',8-Cyclo-7,8-dihydroguanosine 5'-triphosphate + 5'-Deoxyadenosine + L-Methionine + Acceptor (R09394, EC 4.1.99.22). Catalysed by GTP 3',8-cyclase: moaA2 (MSMEI_5547).
2. (8S)-3',8-Cyclo-7,8-dihydroguanosine 5'-triphosphate <=> Precursor Z. (8S)-3',8-Cyclo-7,8-dihydroguanosine 5'-triphosphate + H2O <=> Precursor Z + Diphosphate (R11372, EC 4.6.1.17). Catalysed by cyclic pyranopterin monophosphate synthase: moaC2 (MSMEI_5552).
3. Precursor Z <=> Molybdopterin. Precursor Z + 2 Thiocarboxy-[sulfur-carrier protein] <=> Molybdopterin + 2 Sulfur-carrier protein (R09395, EC 2.8.1.12). Catalysed by molybdopterin synthase catalytic subunit: moaE2 (MSMEI_5550).
4. Molybdopterin <=> Adenylated molybdopterin. Reaction R09726. No gene is listed for this step.
5. Adenylated molybdopterin <=> Molybdoenzyme molybdenum cofactor. Adenylated molybdopterin + Molybdate <=> Molybdoenzyme molybdenum cofactor + AMP + H2O (R09735, EC 2.10.1.1). Catalysed by molybdopterin molybdotransferase: moaE2 (MSMEI_0842), moeA1 (MSMEI_5320).

Reaction sequence 82
1. Chorismate <=> Prephenate (R01715, EC 5.4.99.5). Catalysed by chorismate mutase: MSMEI_2064, MSMEI_5383.
2. Prephenate <=> Phenylpyruvate. Prephenate <=> Phenylpyruvate + H2O + CO2 (R01373, EC 4.2.1.51, 4.2.1.91). Catalysed by cyclohexadienyl dehydratase: MSMEI_3362; prephenate dehydratase: pheA (MSMEI_6250).
3. Phenylpyruvate <=> L-Phenylalanine. L-Phenylalanine + 2-Oxoglutarate <=> Phenylpyruvate + L-Glutamate (R00694, EC 2.6.1.9). Catalysed by histidinol-phosphate aminotransferase: pat, hisC.

Reaction sequence 83
1. Chorismate <=> Prephenate. Reaction R01715 (MSMEI_2064, MSMEI_5383), as in step 1 of reaction sequence 82.
2. Prephenate <=> 3-(4-Hydroxyphenyl)pyruvate. Prephenate + NAD+ <=> 3-(4-Hydroxyphenyl)pyruvate + CO2 + NADH + H+ (R01728, EC 1.3.1.12). Catalysed by prephenate dehydrogenase: tyrA (MSMEI_6163).
3. 3-(4-Hydroxyphenyl)pyruvate <=> L-Tyrosine. L-Tyrosine + 2-Oxoglutarate <=> 3-(4-Hydroxyphenyl)pyruvate + L-Glutamate (R00734, EC 2.6.1.9). Catalysed by histidinol-phosphate aminotransferase: pat, hisC.

Reaction sequence 84 (genes listed for only part of it)
1. L-Methionine <=> S-Adenosyl-L-methionine. Orthophosphate + Diphosphate + S-Adenosyl-L-methionine <=> ATP + L-Methionine + H2O (R00177, EC 2.5.1.6). Catalysed by S-adenosylmethionine synthetase: metK (MSMEI_2979).
2. S-Adenosyl-L-methionine <=> S-Adenosyl-L-homocysteine. Reaction R04858. No gene is listed for this step.
3. S-Adenosyl-L-homocysteine <=> L-Homocysteine. S-Adenosyl-L-homocysteine + H2O <=> Adenosine + L-Homocysteine (R00192, EC 3.13.2.1). Catalysed by adenosylhomocysteinase: ahcY (MSMEI_1801).
4. L-Serine + L-Homocysteine <=> L-Cystathionine. Reaction R01290 (cbs), as in step 1 of reaction sequence 62.

Reaction sequence 85 (genes listed for only part of it)
1. Tetrahydrofolate <=> 5,10-Methylenetetrahydrofolate. 5,10-Methylenetetrahydrofolate + Glycine + H2O <=> Tetrahydrofolate + L-Serine (R00945, EC 2.1.2.1). Catalysed by glycine hydroxymethyltransferase: MSMEI_5111.
2. 5,10-Methylenetetrahydrofolate <=> 5,10-Methenyltetrahydrofolate. 5,10-Methylenetetrahydrofolate + NADP+ <=> 5,10-Methenyltetrahydrofolate + NADPH (R01220, EC 1.5.1.5). Catalysed by methylenetetrahydrofolate dehydrogenase (NADP+) / methenyltetrahydrofolate cyclohydrolase: folD (MSMEI_1607).
3. 5,10-Methenyltetrahydrofolate <=> 10-Formyltetrahydrofolate. 5,10-Methenyltetrahydrofolate + H2O <=> 10-Formyltetrahydrofolate + H+ (R01655, EC 3.5.4.9). Catalysed by methylenetetrahydrofolate dehydrogenase (NADP+) / methenyltetrahydrofolate cyclohydrolase: folD.
4. 10-Formyltetrahydrofolate <=> Tetrahydrofolate. Reaction R00943. No gene is listed for this step.

Reaction sequence 86 (genes listed for only part of it)
1. L-Histidine <=> Urocanate. L-Histidine <=> Urocanate + Ammonia (R01168, EC 4.3.1.3). Catalysed by histidine ammonia-lyase: MSMEI_1152.
2. Urocanate <=> 4-Imidazolone-5-propanoate. 4-Imidazolone-5-propanoate <=> Urocanate + H2O (R02914, EC 4.2.1.49). Catalysed by urocanate hydratase: MSMEI_1148.
3. 4-Imidazolone-5-propanoate <=> N-Formimino-L-glutamate. 4-Imidazolone-5-propanoate + H2O <=> N-Formimino-L-glutamate (R02288, EC 3.5.2.7). Catalysed by imidazolonepropionase: MSMEI_1151.
4. N-Formimino-L-glutamate <=> N-Formyl-L-glutamate. Reaction R02286. No gene is listed for this step.
5. N-Formyl-L-glutamate <=> L-Glutamate. Reaction R00525. No gene is listed for this step.

Reaction sequence 87 (genes listed for only part of it)
1. Pyruvate <=> (R)-2-Methylmalate. Reaction R07399. No gene is listed for this step.
2. (R)-2-Methylmalate <=> 2-Methylmaleate. (R)-2-Methylmalate <=> 2-Methylmaleate + H2O (R03896, EC 4.2.1.35). Catalysed by 3-isopropylmalate/(R)-2-methylmalate dehydratase large subunit: leuC, MSMEI_2445, MSMEI_6671; 3-isopropylmalate/(R)-2-methylmalate dehydratase small subunit: leuD, MSMEI_2444, MSMEI_6670.

The pathway described above: Metabolic pathways - Mycolicibacterium smegmatis MC2 155
KEGG pathway msg01100
